Pathway: Biosynthesis of cofactors - Drosophila virilis
KEGG pathway dvi01240
Organism: Drosophila virilis (Eukaryotes > Animals > Insects > Diptera)
The steps and any description are KEGG's general ones. This genome's genes are matched to them by orthology.
Class: Pathway map

[Heme biosynthesis, animals and fungi, glycine => heme (module M00868, complete in this genome)]
1) Glycine => 5-Aminolevulinate. Succinyl-CoA + Glycine <=> 5-Aminolevulinate + CoA + CO2 (R00830, EC 2.3.1.37). Catalysed by 5-aminolevulinate synthase: Alas (6635401).
2) 5-Aminolevulinate => Porphobilinogen. 2 5-Aminolevulinate <=> Porphobilinogen + 2 H2O (R00036, EC 4.2.1.24). Catalysed by porphobilinogen synthase: Pbgs (6622213).
3) Porphobilinogen => Hydroxymethylbilane. 4 Porphobilinogen + H2O <=> Hydroxymethylbilane + 4 Ammonia (R00084, EC 2.5.1.61). Catalysed by hydroxymethylbilane synthase: Hmbs (6622715).
4) Hydroxymethylbilane => Uroporphyrinogen III. Hydroxymethylbilane <=> Uroporphyrinogen III + H2O (R03165, EC 4.2.1.75). Catalysed by uroporphyrinogen-III synthase: Uros1 (6635549).
5) Uroporphyrinogen III => Coproporphyrinogen III. Uroporphyrinogen III <=> Coproporphyrinogen III + 4 CO2 (R03197, EC 4.1.1.37). Catalysed by uroporphyrinogen decarboxylase: Urod (6626733).
6) Coproporphyrinogen III => Protoporphyrinogen IX. Coproporphyrinogen III + Oxygen <=> Protoporphyrinogen IX + 2 CO2 + 2 H2O (R03220, EC 1.3.3.3). Catalysed by coproporphyrinogen III oxidase: Coprox (6627296).
7) Protoporphyrinogen IX => Protoporphyrin. Protoporphyrinogen IX + 3 Oxygen <=> Protoporphyrin + 3 Hydrogen peroxide (R03222, EC 1.3.3.4). Catalysed by protoporphyrinogen/coproporphyrinogen III oxidase: Ppox (6630599).
8) Protoporphyrin => Heme. Protoporphyrin + Fe2+ <=> Heme + 2 H+ (R00310, EC 4.98.1.1). Catalysed by protoporphyrin/coproporphyrin ferrochelatase: FeCH (6629369).

[Ubiquinone biosynthesis, eukaryotes, 4-hydroxybenzoate + polyprenyl-PP => ubiquinone (module M00128, complete in this genome)]
1) 4-Hydroxybenzoate + all-trans-Polyprenyl diphosphate => 4-Hydroxy-3-polyprenylbenzoate. all-trans-Polyprenyl diphosphate + 4-Hydroxybenzoate <=> 4-Hydroxy-3-polyprenylbenzoate + Diphosphate (R05000, EC 2.5.1.39). Catalysed by 4-hydroxybenzoate polyprenyltransferase: Coq2 (6629840).
2) 4-Hydroxy-3-polyprenylbenzoate => 3,4-Dihydroxy-5-polyprenylbenzoate. 4-Hydroxy-3-polyprenylbenzoate + 2 Reduced [2Fe-2S] ferredoxin + Oxygen + 2 H+ <=> 3,4-Dihydroxy-5-polyprenylbenzoate + 2 Oxidized [2Fe-2S] ferredoxin + H2O (R08770, EC 1.14.15.45). Catalysed by 4-hydroxy-3-polyprenylbenzoate 5-hydroxylase / 2-methoxy-6-polyprenylphenol 4-hydroxylase: Coq6 (6628181).
3) 3,4-Dihydroxy-5-polyprenylbenzoate => 3-Methoxy-4-hydroxy-5-polyprenylbenzoate. 3,4-Dihydroxy-5-polyprenylbenzoate + S-Adenosyl-L-methionine <=> 3-Methoxy-4-hydroxy-5-polyprenylbenzoate + S-Adenosyl-L-homocysteine (R08771, EC 2.1.1.114). Catalysed by polyprenyldihydroxybenzoate methyltransferase / 3-demethylubiquinol 3-O-methyltransferase: Coq3 (6635634).
4) 3-Methoxy-4-hydroxy-5-polyprenylbenzoate => 2-Polyprenyl-6-methoxyphenol. 3-Methoxy-4-hydroxy-5-polyprenylbenzoate <=> 2-Polyprenyl-6-methoxyphenol + CO2 (R08772, EC 4.1.1.130). Catalysed by 4-hydroxy-3-methoxy-5-polyprenylbenzoate decarboxylase: Coq4 (6622537).
5) 2-Polyprenyl-6-methoxyphenol => 2-Methoxy-6-all-trans-polyprenyl-1,4-benzoquinol. 2-Polyprenyl-6-methoxyphenol + 2 Reduced [2Fe-2S] ferredoxin + Oxygen + 2 H+ <=> 2-Methoxy-6-all-trans-polyprenyl-1,4-benzoquinol + 2 Oxidized [2Fe-2S] ferredoxin + H2O (R13426, EC 1.14.15.46). Catalysed by 4-hydroxy-3-polyprenylbenzoate 5-hydroxylase / 2-methoxy-6-polyprenylphenol 4-hydroxylase: Coq6.
6) 2-Methoxy-6-all-trans-polyprenyl-1,4-benzoquinol => 5-Methoxy-2-methyl-3-(all-trans-polyprenyl)benzene-1,4-diol. S-Adenosyl-L-methionine + 2-Methoxy-6-all-trans-polyprenyl-1,4-benzoquinol <=> S-Adenosyl-L-homocysteine + 5-Methoxy-2-methyl-3-(all-trans-polyprenyl)benzene-1,4-diol (R09737, EC 2.1.1.201). Catalysed by 2-methoxy-6-polyprenyl-1,4-benzoquinol methylase: Coq5 (6633645).
7) 5-Methoxy-2-methyl-3-(all-trans-polyprenyl)benzene-1,4-diol => 2-Polyprenyl-3-methyl-6-methoxy-1,4-benzoquinone. Reaction R13456. No gene is listed for this step.
8) 2-Polyprenyl-3-methyl-6-methoxy-1,4-benzoquinone => 2-Polyprenyl-3-methyl-5-hydroxy-6-methoxy-1,4-benzoquinone. 2-Polyprenyl-3-methyl-6-methoxy-1,4-benzoquinone + NADH + Oxygen <=> 2-Polyprenyl-3-methyl-5-hydroxy-6-methoxy-1,4-benzoquinone + NAD+ + H2O (R13408, EC 1.14.13.253). Catalysed by 3-demethoxyubiquinone 3-hydroxylase (NADH): Coq7 (6633575).
9) 2-Polyprenyl-3-methyl-5-hydroxy-6-methoxy-1,4-benzoquinone => Ubiquinone. 2-Polyprenyl-3-methyl-5-hydroxy-6-methoxy-1,4-benzoquinone + S-Adenosyl-L-methionine <=> Ubiquinone + S-Adenosyl-L-homocysteine (R08781, EC 2.1.1.64). Catalysed by polyprenyldihydroxybenzoate methyltransferase / 3-demethylubiquinol 3-O-methyltransferase: Coq3.

[Adenine ribonucleotide biosynthesis, IMP => ADP,ATP (module M00049, complete in this genome)]
1) IMP => N6-(1,2-Dicarboxyethyl)-AMP. GTP + IMP + L-Aspartate <=> GDP + Orthophosphate + N6-(1,2-Dicarboxyethyl)-AMP (R01135, EC 6.3.4.4). Catalysed by adenylosuccinate synthase: Adss (6629741).
2) N6-(1,2-Dicarboxyethyl)-AMP => AMP. N6-(1,2-Dicarboxyethyl)-AMP <=> Fumarate + AMP (R01083, EC 4.3.2.2). Catalysed by adenylosuccinate lyase: Adsl (6623991).
3) AMP => ADP. ATP + AMP <=> 2 ADP (R00127, EC 2.7.4.3). Catalysed by adenylate kinase: Ak1 (6622365), Ak2 (6625549); adenylate kinase: Ak6 (6625159). Alternatively: Nucleoside triphosphate + AMP <=> NDP + ADP (R00333, EC 2.7.4.10). Catalysed by nucleoside-triphosphate--adenylate kinase: Ak3 (6630661).
4) ADP => ATP. ATP + NDP <=> ADP + Nucleoside triphosphate (R00331, EC 2.7.4.6). Catalysed by nucleoside-diphosphate kinase: awd (6629328), nmdyn-D7 (6630121), nmdyn-D6 (6631755).

[Pyrimidine ribonucleotide biosynthesis, UMP => UDP/UTP,CDP/CTP (module M00052, complete in this genome)]
1) UMP <=> UDP. ATP + UMP <=> ADP + UDP (R00158, EC 2.7.4.14). Catalysed by UMP-CMP kinase: Cmpk (6630933).
2) UDP <=> UTP. ATP + UDP <=> ADP + UTP (R00156, EC 2.7.4.6). Catalysed by nucleoside-diphosphate kinase: awd, nmdyn-D7, nmdyn-D6.
3) UTP => CTP. ATP + UTP + Ammonia <=> ADP + Orthophosphate + CTP (R00571, EC 6.3.4.2). Catalysed by CTP synthase: Ctps (6622655). Alternatively: ATP + UTP + L-Glutamine + H2O <=> ADP + Orthophosphate + CTP + L-Glutamate (R00573, EC 6.3.4.2). Catalysed by CTP synthase: Ctps.
4) CTP <=> CDP. ATP + CDP <=> ADP + CTP (R00570, EC 2.7.4.6). Catalysed by nucleoside-diphosphate kinase: awd, nmdyn-D7, nmdyn-D6.

[C1-unit interconversion, eukaryotes (module M00141, complete in this genome)]
1) Tetrahydrofolate => 5,10-Methylenetetrahydrofolate. 5,10-Methylenetetrahydrofolate + Glycine + H2O <=> Tetrahydrofolate + L-Serine (R00945, EC 2.1.2.1). Catalysed by glycine hydroxymethyltransferase: Shmt (6636045).
2) 5,10-Methylenetetrahydrofolate <=> 5,10-Methenyltetrahydrofolate. 5,10-Methylenetetrahydrofolate + NADP+ <=> 5,10-Methenyltetrahydrofolate + NADPH (R01220, EC 1.5.1.5). Catalysed by methylenetetrahydrofolate dehydrogenase (NADP+) / methenyltetrahydrofolate cyclohydrolase / formyltetrahydrofolate synthetase: pug (6629959). Alternatively: 5,10-Methylenetetrahydrofolate + NAD+ <=> 5,10-Methenyltetrahydrofolate + NADH (R01218, EC 1.5.1.15). Catalysed by methylenetetrahydrofolate dehydrogenase(NAD+) / 5,10-methenyltetrahydrofolate cyclohydrolase: Nmdmc (6629858).
3) 5,10-Methenyltetrahydrofolate <=> 10-Formyltetrahydrofolate. 5,10-Methenyltetrahydrofolate + H2O <=> 10-Formyltetrahydrofolate + H+ (R01655, EC 3.5.4.9). Catalysed by methylenetetrahydrofolate dehydrogenase (NADP+) / methenyltetrahydrofolate cyclohydrolase / formyltetrahydrofolate synthetase: pug; methylenetetrahydrofolate dehydrogenase(NAD+) / 5,10-methenyltetrahydrofolate cyclohydrolase: Nmdmc.
4) 10-Formyltetrahydrofolate => Tetrahydrofolate. Tetrahydrofolate + Formate + ATP <=> ADP + Orthophosphate + 10-Formyltetrahydrofolate (R00943, EC 6.3.4.3). Catalysed by methylenetetrahydrofolate dehydrogenase (NADP+) / methenyltetrahydrofolate cyclohydrolase / formyltetrahydrofolate synthetase: pug.

[Coenzyme A biosynthesis, pantothenate => CoA (module M00120, complete in this genome)]
1) Pantothenate => D-4'-Phosphopantothenate. ATP + Pantothenate <=> ADP + D-4'-Phosphopantothenate (R03018, EC 2.7.1.33). Catalysed by type II pantothenate kinase: fbl (6624484), 6627614.
2) D-4'-Phosphopantothenate => (R)-4'-Phosphopantothenoyl-L-cysteine. ATP + D-4'-Phosphopantothenate + L-Cysteine <=> AMP + Diphosphate + (R)-4'-Phosphopantothenoyl-L-cysteine (R04230, EC 6.3.2.51). Catalysed by phosphopantothenate---cysteine ligase (ATP): Ppcs (6629969).
3) (R)-4'-Phosphopantothenoyl-L-cysteine => Pantetheine 4'-phosphate. (R)-4'-Phosphopantothenoyl-L-cysteine <=> Pantetheine 4'-phosphate + CO2 (R03269, EC 4.1.1.36). Catalysed by phosphopantothenoylcysteine decarboxylase: Ppcdc (6626955).
4) Pantetheine 4'-phosphate => Dephospho-CoA. ATP + Pantetheine 4'-phosphate <=> Diphosphate + Dephospho-CoA (R03035, EC 2.7.7.3). Catalysed by phosphopantetheine adenylyltransferase / dephospho-CoA kinase: Ppat-Dpck (6622234).
5) Dephospho-CoA => CoA. ATP + Dephospho-CoA <=> ADP + CoA (R00130, EC 2.7.1.24). Catalysed by phosphopantetheine adenylyltransferase / dephospho-CoA kinase: Ppat-Dpck.

[Lipoic acid biosynthesis, animals and bacteria, octanoyl-ACP => dihydrolipoyl-H => dihydrolipoyl-E2 (module M00883, complete in this genome)]
1) Octanoyl-[acp] => [Glycine cleavage system H]-N6-octanoyl-L-lysine. Octanoyl-[acp] + Glycine cleavage system H <=> [Glycine cleavage system H]-N6-octanoyl-L-lysine + Acyl-carrier protein (R12428, EC 2.3.1.181). Catalysed by lipoyl(octanoyl) transferase 2: Lipt2 (6632732).
2) [Glycine cleavage system H]-N6-octanoyl-L-lysine => Dihydrolipoylprotein. [Glycine cleavage system H]-N6-octanoyl-L-lysine + [Fe-S] cluster scaffold protein carrying a [4Fe-4S]2+ cluster + 2 S-Adenosyl-L-methionine + 2 Reduced [2Fe-2S] ferredoxin + 8 H+ <=> Dihydrolipoylprotein + [Fe-S] cluster scaffold protein + 2 Hydrogen sulfide + 4 Fe2+ + 2 L-Methionine + 2 5'-Deoxyadenosine + 2 Oxidized [2Fe-2S] ferredoxin (R12424, EC 2.8.1.8). Catalysed by lipoyl synthase: Las (6624616).
3) Dihydrolipoylprotein => Enzyme N6-(dihydrolipoyl)lysine. Dihydrolipoylprotein + Lipoyl-carrier protein E2 <=> Glycine cleavage system H + Enzyme N6-(dihydrolipoyl)lysine (R12432, EC 2.3.1.204). Catalysed by lipoyltransferase 1: Lipt1 (6626879).

[Glutathione biosynthesis, glutamate => glutathione (module M00118, complete in this genome)]
1) L-Glutamate => gamma-L-Glutamyl-L-cysteine. ATP + L-Glutamate + L-Cysteine <=> ADP + Orthophosphate + gamma-L-Glutamyl-L-cysteine (R00894, EC 6.3.2.2). Catalysed by glutamate---cysteine ligase catalytic subunit: Gclc (6633614); glutamate---cysteine ligase regulatory subunit: Gclm (6632385).
2) gamma-L-Glutamyl-L-cysteine => Glutathione. ATP + gamma-L-Glutamyl-L-cysteine + Glycine <=> ADP + Orthophosphate + Glutathione (R00497, EC 6.3.2.3). Catalysed by glutathione synthase: Gss2 (6634478).

[De novo pyrimidine biosynthesis, glutamine (+ PRPP) => UMP (module M00051, partly present)]
1) L-Glutamine => Carbamoyl phosphate. 2 ATP + L-Glutamine + HCO3- + H2O <=> 2 ADP + Orthophosphate + L-Glutamate + Carbamoyl phosphate (R00575, EC 6.3.5.5). Catalysed by carbamoyl-phosphate synthase / aspartate carbamoyltransferase / dihydroorotase: r (6631988).
2) Carbamoyl phosphate => N-Carbamoyl-L-aspartate. Carbamoyl phosphate + L-Aspartate <=> Orthophosphate + N-Carbamoyl-L-aspartate (R01397, EC 2.1.3.2). Catalysed by carbamoyl-phosphate synthase / aspartate carbamoyltransferase / dihydroorotase: r.
3) N-Carbamoyl-L-aspartate => (S)-Dihydroorotate. (S)-Dihydroorotate + H2O <=> N-Carbamoyl-L-aspartate (R01993, EC 3.5.2.3). Catalysed by carbamoyl-phosphate synthase / aspartate carbamoyltransferase / dihydroorotase: r.
4) (S)-Dihydroorotate => Orotate. (S)-Dihydroorotate + Quinone <=> Orotate + Hydroquinone (R01868, EC 1.3.5.2). Catalysed by dihydroorotate dehydrogenase: Dhod (6633157).
5) Orotate + 5-Phospho-alpha-D-ribose 1-diphosphate => Orotidine 5'-phosphate. Orotidine 5'-phosphate + Diphosphate <=> Orotate + 5-Phospho-alpha-D-ribose 1-diphosphate (R01870, EC 2.4.2.10). Catalysed by uridine monophosphate synthetase: r-l (6632871).
6) Orotidine 5'-phosphate => UMP. Orotidine 5'-phosphate <=> UMP + CO2 (R00965, EC 4.1.1.23). Catalysed by uridine monophosphate synthetase: r-l.

[Heme biosynthesis, bacteria, glutamyl-tRNA => coproporphyrin III => heme (module M00926, partly present)]
1) L-Glutamyl-tRNA(Glu) => (S)-4-Amino-5-oxopentanoate. Reaction R04109. No gene is listed for this step.
2) (S)-4-Amino-5-oxopentanoate => 5-Aminolevulinate. Reaction R02272. No gene is listed for this step.
3) 5-Aminolevulinate => Porphobilinogen. Reaction R00036 (Pbgs), as in step 2 of module M00868.
4) Porphobilinogen => Hydroxymethylbilane. Reaction R00084 (Hmbs), as in step 3 of module M00868.
5) Hydroxymethylbilane => Uroporphyrinogen III. Reaction R03165 (Uros1), as in step 4 of module M00868.
6) Uroporphyrinogen III => Coproporphyrinogen III. Reaction R03197 (Urod), as in step 5 of module M00868.
7) Coproporphyrinogen III => Coproporphyrin III. Coproporphyrinogen III + 3 Oxygen <=> Coproporphyrin III + 3 Hydrogen peroxide (R04178, EC 1.3.3.15). Catalysed by protoporphyrinogen/coproporphyrinogen III oxidase: Ppox.
8) Coproporphyrin III => Fe-coproporphyrin III. Fe-coproporphyrin III + 2 H+ <=> Coproporphyrin III + Fe2+ (R11329, EC 4.99.1.9). Catalysed by protoporphyrin/coproporphyrin ferrochelatase: FeCH.
9) Fe-coproporphyrin III => Heme. Reaction R11522. No gene is listed for this step.

[Ascorbate biosynthesis, animals, glucose-1P => ascorbate (module M00129, partly present)]
1) D-Glucose 1-phosphate => UDP-glucose. UTP + D-Glucose 1-phosphate <=> Diphosphate + UDP-glucose (R00289, EC 2.7.7.9). Catalysed by UTP--glucose-1-phosphate uridylyltransferase: UGP (6623733).
2) UDP-glucose => UDP-glucuronate. UDP-glucose + H2O + 2 NAD+ <=> UDP-glucuronate + 2 NADH + 2 H+ (R00286, EC 1.1.1.22). Catalysed by UDPglucose 6-dehydrogenase: sgl (6624048).
3) UDP-glucuronate => beta-D-Glucuronoside. UDP-glucuronate + ROH <=> UDP + beta-D-Glucuronoside (R01383, EC 2.4.1.17). Catalysed by glucuronosyltransferase: Ugt316A1 (6622171), 6623214, Ugt317A1 (6625487), 6625638, Ugt49C1 (6625639), Ugt36A1 (6627953), Ugt301D1 (6628652), Ugt36F1 (6628780), Ugt49B2 (6634932).
4) beta-D-Glucuronoside => D-Glucuronate. H2O + beta-D-Glucuronoside <=> D-Glucuronate + Alcohol (R01478, EC 3.2.1.31). Catalysed by beta-glucuronidase: 6635365.
5) D-Glucuronate => L-Gulonate. L-Gulonate + NADP+ <=> D-Glucuronate + NADPH + H+ (R01481, EC 1.1.1.2). Catalysed by alcohol dehydrogenase (NADP+): 6634888, 6634889.
6) L-Gulonate => L-Gulono-1,4-lactone. Reaction R02933. No gene is listed for this step.
7) L-Gulono-1,4-lactone => Ascorbate. Reaction R03184 then R00647 or R10053. No gene is listed for this step.

[NAD biosynthesis, tryptophan => quinolinate => NAD (module M00912, partly present)]
1) L-Tryptophan => L-Formylkynurenine. L-Tryptophan + Oxygen <=> L-Formylkynurenine (R00678, EC 1.13.11.11). Catalysed by tryptophan 2,3-dioxygenase: v (6633596).
2) L-Formylkynurenine => L-Kynurenine. L-Formylkynurenine + H2O <=> Formate + L-Kynurenine (R01959, EC 3.5.1.9). Catalysed by arylformamidase: KFase (6634215).
3) L-Kynurenine => 3-Hydroxy-L-kynurenine. L-Kynurenine + Oxygen + NADPH + H+ <=> 3-Hydroxy-L-kynurenine + NADP+ + H2O (R01960, EC 1.14.13.9). Catalysed by kynurenine 3-monooxygenase: cn (6627087).
4) 3-Hydroxy-L-kynurenine => 3-Hydroxyanthranilate. Reaction R02668. No gene is listed for this step.
5) 3-Hydroxyanthranilate => 2-Amino-3-carboxymuconate semialdehyde. Reaction R02665. No gene is listed for this step.
6) 2-Amino-3-carboxymuconate semialdehyde => Quinolinate. Quinolinate + H2O <=> 2-Amino-3-carboxymuconate semialdehyde (R04293). Non-enzymatic.
7) Quinolinate => Nicotinate D-ribonucleotide. Reaction R03348. No gene is listed for this step.
8) Nicotinate D-ribonucleotide => Deamino-NAD+. ATP + Nicotinate D-ribonucleotide <=> Diphosphate + Deamino-NAD+ (R03005, EC 2.7.7.1, 2.7.7.18). Catalysed by nicotinamide mononucleotide adenylyltransferase: Nmnat (6631124).
9) Deamino-NAD+ => NAD+. ATP + Deamino-NAD+ + L-Glutamine + H2O <=> AMP + Diphosphate + NAD+ + L-Glutamate (R00257, EC 6.3.5.1). Catalysed by NAD+ synthase (glutamine-hydrolysing): Nadsyn (6631992).

[Lipoic acid biosynthesis, plants and bacteria, octanoyl-ACP => dihydrolipoyl-E2/H (module M00881, partly present)]
1) Octanoyl-[acp] => [Lipoyl-carrier protein E2]-N6-octanoyl-L-lysine. Octanoyl-[acp] + Lipoyl-carrier protein E2 <=> [Lipoyl-carrier protein E2]-N6-octanoyl-L-lysine + Acyl-carrier protein (R12427, EC 2.3.1.181). Catalysed by lipoyltransferase 1: Lipt1.
2) [Lipoyl-carrier protein E2]-N6-octanoyl-L-lysine => Enzyme N6-(dihydrolipoyl)lysine. [Lipoyl-carrier protein E2]-N6-octanoyl-L-lysine + [Fe-S] cluster scaffold protein carrying a [4Fe-4S]2+ cluster + 2 S-Adenosyl-L-methionine + 2 Reduced [2Fe-2S] ferredoxin + 8 H+ <=> Enzyme N6-(dihydrolipoyl)lysine + [Fe-S] cluster scaffold protein + 2 Hydrogen sulfide + 4 Fe2+ + 2 L-Methionine + 2 5'-Deoxyadenosine + 2 Oxidized [2Fe-2S] ferredoxin (R12423, EC 2.8.1.8). Catalysed by lipoyl synthase: Las.
3) From the substrate of step 1: Octanoyl-[acp] => [Glycine cleavage system H]-N6-octanoyl-L-lysine. Reaction R12428 (Lipt2), as in step 1 of module M00883.
4) [Glycine cleavage system H]-N6-octanoyl-L-lysine => Dihydrolipoylprotein. Reaction R12424 (Las), as in step 2 of module M00883.

[Molybdenum cofactor biosynthesis, GTP => molybdenum cofactor (module M00880, partly present)]
1) GTP => (8S)-3',8-Cyclo-7,8-dihydroguanosine 5'-triphosphate. GTP + S-Adenosyl-L-methionine + Reduced acceptor <=> (8S)-3',8-Cyclo-7,8-dihydroguanosine 5'-triphosphate + 5'-Deoxyadenosine + L-Methionine + Acceptor (R09394, EC 4.1.99.22). Catalysed by GTP 3',8-cyclase / cyclic pyranopterin monophosphate synthase: Mocs1 (6623602).
2) (8S)-3',8-Cyclo-7,8-dihydroguanosine 5'-triphosphate => Precursor Z. (8S)-3',8-Cyclo-7,8-dihydroguanosine 5'-triphosphate + H2O <=> Precursor Z + Diphosphate (R11372, EC 4.6.1.17). Catalysed by GTP 3',8-cyclase / cyclic pyranopterin monophosphate synthase: Mocs1.
3) Precursor Z => Molybdopterin. Reaction R09395. No gene is listed for this step.
4) Molybdopterin => Adenylated molybdopterin. ATP + Molybdopterin <=> Diphosphate + Adenylated molybdopterin (R09726, EC 2.7.7.75). Catalysed by gephyrin: cin (6633586).
5) Adenylated molybdopterin => Molybdoenzyme molybdenum cofactor. Adenylated molybdopterin + Molybdate <=> Molybdoenzyme molybdenum cofactor + AMP + H2O (R09735, EC 2.10.1.1). Catalysed by gephyrin: cin.

[Further reactions]
  L-Glutamate => L-Glutamyl-tRNA(Glu). tRNA(Glu) + L-Glutamate + ATP <=> L-Glutamyl-tRNA(Glu) + Diphosphate + AMP (R05578, EC 6.1.1.17). Catalysed by glutamyl-tRNA synthetase: GluRS-m (6623969); bifunctional glutamyl/prolyl-tRNA synthetase: GluProRS (6630767).
  Malonyl-[acp] methyl ester => 3-Ketoglutaryl-[acp] methyl ester. Malonyl-[acp] methyl ester + Malonyl-[acyl-carrier protein] <=> 3-Ketoglutaryl-[acp] methyl ester + CO2 + Acyl-carrier protein (R10115, EC 2.3.1.179). Catalysed by 3-oxoacyl-[acyl-carrier-protein] synthase II: 6632543.
  Glutaryl-[acp] methyl ester => 3-Ketopimeloyl-[acp] methyl ester. Glutaryl-[acp] methyl ester + Malonyl-[acyl-carrier protein] <=> 3-Ketopimeloyl-[acp] methyl ester + CO2 + Acyl-carrier protein (R10119, EC 2.3.1.179). Catalysed by 3-oxoacyl-[acyl-carrier-protein] synthase II: 6632543.
  Riboflavin => FMN. ATP + Riboflavin <=> ADP + FMN (R00549, EC 2.7.1.26). Catalysed by riboflavin kinase: Rfk (6631193).
  FMN => FAD. ATP + FMN <=> Diphosphate + FAD (R00161, EC 2.7.7.2). Catalysed by FAD synthetase: Flad1 (6633274), Flad2 (6634177).
  5-Methoxy-2-methyl-3-(all-trans-polyprenyl)benzene-1,4-diol => 3-Demethylubiquinol. 5-Methoxy-2-methyl-3-(all-trans-polyprenyl)benzene-1,4-diol + Reduced acceptor + Oxygen <=> 3-Demethylubiquinol + Acceptor + H2O (R12067, EC 1.14.99.60). Catalysed by 3-demethoxyubiquinol 3-hydroxylase: Coq7.
  D-Fructose 6-phosphate => D-Mannose 6-phosphate. D-Mannose 6-phosphate <=> D-Fructose 6-phosphate (R00772, EC 5.3.1.8). Catalysed by mannose-6-phosphate isomerase: Mpi (6630047).
  D-Mannose 6-phosphate <=> D-Mannose 1-phosphate (R01818, EC 5.4.2.8). Catalysed by phosphomannomutase: 116651818, 6622465.
  D-Mannose 1-phosphate => GDP-mannose. GTP + D-Mannose 1-phosphate <=> Diphosphate + GDP-mannose (R00885, EC 2.7.7.13). Catalysed by mannose-1-phosphate guanylyltransferase: Gmppa (6624925), Gmppb (6632634).
  Dihydrofolate <=> Tetrahydrofolate. Tetrahydrofolate + NAD+ <=> Dihydrofolate + NADH + H+ (R00936, EC 1.5.1.3). Catalysed by dihydrofolate reductase: Dhfr (6633144).
  Dihydrofolate <=> Tetrahydrofolate. Tetrahydrofolate + NADP+ <=> Dihydrofolate + NADPH + H+ (R00939, EC 1.5.1.3). Catalysed by dihydrofolate reductase: Dhfr.
  2-Oxo-3-hydroxy-4-phosphobutanoate <=> O-Phospho-4-hydroxy-L-threonine. O-Phospho-4-hydroxy-L-threonine + 2-Oxoglutarate <=> 2-Oxo-3-hydroxy-4-phosphobutanoate + L-Glutamate (R05085, EC 2.6.1.52). Catalysed by phosphoserine aminotransferase: 6634962.
  Pyridoxine phosphate => Pyridoxal phosphate. Pyridoxine phosphate + Oxygen <=> Hydrogen peroxide + Pyridoxal phosphate (R00278, EC 1.4.3.5). Catalysed by pyridoxamine 5'-phosphate oxidase: sgll (6632739).
  Thiamin monophosphate => Thiamine. Thiamin monophosphate + H2O <=> Thiamine + Orthophosphate (R02135, EC 3.1.3.1). Catalysed by alkaline phosphatase: Alp6 (116650975), Alp9 (6623824), Alp1 (6623911), Alp10 (6623938), Alp7 (6625870), phu (6630335), Alp11 (6631770), Alp5 (6632379), Alp4 (6632880), Alp12 (6634504), 6636360, 6636461.
  Thiamine => Thiamin diphosphate. ATP + Thiamine <=> AMP + Thiamin diphosphate (R00619, EC 2.7.6.2). Catalysed by thiamine pyrophosphokinase: 6632578.
  L-Valine <=> 3-Methyl-2-oxobutanoic acid. L-Valine + 2-Oxoglutarate <=> 3-Methyl-2-oxobutanoic acid + L-Glutamate (R01214, EC 2.6.1.42). Catalysed by branched-chain amino acid aminotransferase: Bcat (6636142).
  3-Aminopropanal => beta-Alanine. 3-Aminopropanal + NAD+ + H2O <=> beta-Alanine + NADH + H+ (R00904, EC 1.2.1.3). Catalysed by aldehyde dehydrogenase (NAD+): 6630574, Aldh (6634108).
  7,8-Dihydroneopterin 3'-triphosphate => 7,8-Dihydroneopterin. 7,8-Dihydroneopterin 3'-triphosphate + 3 H2O <=> 7,8-Dihydroneopterin + 3 Orthophosphate (R04620, EC 3.1.3.1). Catalysed by alkaline phosphatase: Alp6, Alp9, Alp1, Alp10, Alp7, phu, Alp11, Alp5, Alp4, Alp12, 6636360, 6636461.
  Phylloquinol => Vitamin K1 epoxide. Gla protein + Vitamin K1 epoxide + H2O <=> Gla protein precursor + Phylloquinol + CO2 + Oxygen (R05144, EC 4.1.1.90). Catalysed by vitamin K-dependent gamma-carboxylase: GC (6624515).
  Heme => Heme O. Heme + H2O + trans,trans-Farnesyl diphosphate <=> Heme O + Diphosphate (R07411, EC 2.5.1.141). Catalysed by heme o synthase: Cox10 (6628160).
  Heme O => Heme A. Heme O + H2O + 2 Acceptor <=> Heme A + 2 Reduced acceptor (R07412, EC 1.17.99.9). Catalysed by heme a synthase: 6625439.
  GTP => 7,8-Dihydroneopterin 3'-triphosphate. GTP + H2O <=> 7,8-Dihydroneopterin 3'-triphosphate + Formate (R00424, EC 3.5.4.16). Catalysed by GTP cyclohydrolase IA: Pu (6626444).
  7,8-Dihydroneopterin 3'-triphosphate => 6-Pyruvoyltetrahydropterin. 7,8-Dihydroneopterin 3'-triphosphate <=> 6-Pyruvoyltetrahydropterin + Triphosphate (R04286, EC 4.2.3.12). Catalysed by 6-pyruvoyltetrahydropterin/6-carboxytetrahydropterin synthase: pr (6633999).
  6-Pyruvoyltetrahydropterin => Tetrahydrobiopterin. Tetrahydrobiopterin + 2 NADP+ <=> 6-Pyruvoyltetrahydropterin + 2 NADPH + 2 H+ (R08208, EC 1.1.1.153). Catalysed by sepiapterin reductase: Sptr (116652050).
  Menaquinol => 2,3-Epoxymenaquinone. 2,3-Epoxymenaquinone + Gla protein + H2O <=> Menaquinol + Gla protein precursor + CO2 + Oxygen (R09991, EC 4.1.1.90). Catalysed by vitamin K-dependent gamma-carboxylase: GC.
  NAD+ => NADP+. ATP + NAD+ <=> ADP + NADP+ (R00104, EC 2.7.1.23). Catalysed by NAD+ kinase: Nadk1b (138911416), Nadk2 (6626392), 6635331.
  Dihydrofolate <=> Folate. Dihydrofolate + NAD+ <=> Folate + NADH + H+ (R02235, EC 1.5.1.3). Catalysed by dihydrofolate reductase: Dhfr.
  Folate => Tetrahydrofolate. Tetrahydrofolate + 2 NAD+ <=> Folate + 2 NADH + 2 H+ (R00937, EC 1.5.1.3). Catalysed by dihydrofolate reductase: Dhfr.
  Folate => Tetrahydrofolate. Tetrahydrofolate + 2 NADP+ <=> Folate + 2 NADPH + 2 H+ (R00940, EC 1.5.1.3). Catalysed by dihydrofolate reductase: Dhfr.
  Dihydrofolate <=> Folate. Dihydrofolate + NADP+ <=> Folate + NADPH + H+ (R02236, EC 1.5.1.3). Catalysed by dihydrofolate reductase: Dhfr.
  Enzyme N6-(dihydrolipoyl)lysine <=> Enzyme N6-(lipoyl)lysine. Enzyme N6-(dihydrolipoyl)lysine + NAD+ <=> Enzyme N6-(lipoyl)lysine + NADH + H+ (R07618, EC 1.8.1.4). Catalysed by dihydrolipoyl dehydrogenase: 6624439.
  Pyridoxal <=> Pyridoxal phosphate. Pyridoxal phosphate + H2O <=> Pyridoxal + Orthophosphate (R00173, EC 3.1.3.74). Catalysed by pyridoxal phosphate phosphatase PHOSPHO2: 6634543.
  Pyridoxal <=> Pyridoxal phosphate. ATP + Pyridoxal <=> ADP + Pyridoxal phosphate (R00174, EC 2.7.1.35). Catalysed by pyridoxine kinase: Pdxk (6622863).
  L-Methionine => S-Adenosyl-L-methionine. Orthophosphate + Diphosphate + S-Adenosyl-L-methionine <=> ATP + L-Methionine + H2O (R00177, EC 2.5.1.6). Catalysed by S-adenosylmethionine synthetase: Sam-S (6635625).
  Nicotinate => Nicotinate D-ribonucleotide. Nicotinate D-ribonucleotide + Diphosphate + ADP + Orthophosphate <=> Nicotinate + 5-Phospho-alpha-D-ribose 1-diphosphate + ATP + H2O + H+ (R01724, EC 6.3.4.21). Catalysed by nicotinate phosphoribosyltransferase: Naprt (6629165).
  Pyridoxine <=> Pyridoxine phosphate. ATP + Pyridoxine <=> ADP + Pyridoxine phosphate (R01909, EC 2.7.1.35). Catalysed by pyridoxine kinase: Pdxk.
  Pyridoxine <=> Pyridoxine phosphate. Pyridoxine + Orthophosphate <=> Pyridoxine phosphate + H2O (R01911, EC 3.1.3.74). Catalysed by pyridoxal phosphate phosphatase PHOSPHO2: 6634543.
  Retinol <=> Retinal. Retinol + NAD+ <=> Retinal + NADH + H+ (R02124, EC 1.1.1.105). Catalysed by all-trans-retinol dehydrogenase (NAD+): firl (6628106), 6628411, Ldsdh1 (6634468), 6635728.
  3-(4-Hydroxyphenyl)pyruvate => Homogentisate. 3-(4-Hydroxyphenyl)pyruvate + Oxygen <=> Homogentisate + CO2 (R02521, EC 1.13.11.27). Catalysed by 4-hydroxyphenylpyruvate dioxygenase: Hpd (6624671).
  L-Cysteine => [Enzyme]-S-sulfanylcysteine. [Enzyme]-cysteine + L-Cysteine <=> [Enzyme]-S-sulfanylcysteine + L-Alanine (R07460, EC 2.8.1.7). Catalysed by cysteine desulfurase: Nfs1 (6628926).
  7,8-Dihydrobiopterin => Tetrahydrobiopterin. Tetrahydrobiopterin + NADP+ <=> 7,8-Dihydrobiopterin + NADPH + H+ (R11765, EC 1.5.1.3). Catalysed by dihydrofolate reductase: Dhfr.
  THF-polyglutamate => Tetrahydrofolate. THF-polyglutamate + (n-1) H2O <=> Tetrahydrofolate + (n-1) L-Glutamate (R04242, EC 3.4.19.9). Catalysed by gamma-glutamyl hydrolase: l(3)72Dp (6623638).

[Modules complete in this genome]
  Ubiquinone biosynthesis, eukaryotes, 4-hydroxybenzoate + polyprenyl-PP => ubiquinone (M00128)
  Adenine ribonucleotide biosynthesis, IMP => ADP,ATP (M00049)
  Pyrimidine ribonucleotide biosynthesis, UMP => UDP/UTP,CDP/CTP (M00052)
  C1-unit interconversion, eukaryotes (M00141)
  Glutathione biosynthesis, glutamate => glutathione (M00118)
  Coenzyme A biosynthesis, pantothenate => CoA (M00120)
  Heme biosynthesis, animals and fungi, glycine => heme (M00868)
  Tetrahydrobiopterin biosynthesis, GTP => BH4 (M00842)
  Lipoic acid biosynthesis, eukaryotes, octanoyl-ACP => dihydrolipoyl-H (M00882)
  Lipoic acid biosynthesis, animals and bacteria, octanoyl-ACP => dihydrolipoyl-H => dihydrolipoyl-E2 (M00883)
